Transport in Homo sapiens (part 73 of 100)
Subsystem of ecModel (SysBioChalmers/EnzymeConstrained_humanModels), a genome-scale metabolic model of Homo sapiens. It holds 21240 reactions and 2308 genes.
The model file names no subsystems; reactions are grouped by the subsystem or pathway that their identifiers have in BiGG, VMH, KEGG or MetaCyc, so a group may be only a fragment of its pathway.

- 1.32749e-08 prot_P39877 [extracellular] + pmet_PCHOL2LINL_HSPLA2 [cytosol] => H+ [cytosol] + R Total 2 Position [cytosol] + 2-Linoleoylglycerophosphocholine [cytosol]. Formation of 2-Linoleoylglycerophosphocholine by Phospholipase A2 (No4), encoded by PLA2G5.
- 1.32749e-08 prot_Q9BZM2 [extracellular] + pmet_PCHOL2LINL_HSPLA2 [cytosol] => H+ [cytosol] + R Total 2 Position [cytosol] + 2-Linoleoylglycerophosphocholine [cytosol]. Formation of 2-Linoleoylglycerophosphocholine by Phospholipase A2 (No5), encoded by PLA2G2F.
- 1.32749e-08 prot_O60733 [extracellular] + pmet_PCHOL2LINL_HSPLA2 [cytosol] => H+ [cytosol] + R Total 2 Position [cytosol] + 2-Linoleoylglycerophosphocholine [cytosol]. Formation of 2-Linoleoylglycerophosphocholine by Phospholipase A2 (No6), encoded by PLA2G6.
- 1.32749e-08 prot_P14555 [extracellular] + pmet_PCHOL2LINL_HSPLA2 [cytosol] => H+ [cytosol] + R Total 2 Position [cytosol] + 2-Linoleoylglycerophosphocholine [cytosol]. Formation of 2-Linoleoylglycerophosphocholine by Phospholipase A2 (No7), encoded by PLA2G2A.
- 1.32749e-08 prot_P0C869 [extracellular] + pmet_PCHOL2LINL_HSPLA2 [cytosol] => H+ [cytosol] + R Total 2 Position [cytosol] + 2-Linoleoylglycerophosphocholine [cytosol]. Formation of 2-Linoleoylglycerophosphocholine by Phospholipase A2 (No8), encoded by PLA2G4B.
- 1.32749e-08 prot_Q9NZ20 [extracellular] + pmet_PE2LINL_HSPLA2 [cytosol] => H+ [cytosol] + R Total 2 Position [cytosol] + 2-Linoleoylglycerophosphoethanolamine [cytosol]. Formation of 2-Linoleoylglycerophosphoethanolamine by Phospholipase A2 (No1), encoded by PLA2G3.
- 1.32749e-08 prot_P47712 [extracellular] + pmet_PE2LINL_HSPLA2 [cytosol] => H+ [cytosol] + R Total 2 Position [cytosol] + 2-Linoleoylglycerophosphoethanolamine [cytosol]. Formation of 2-Linoleoylglycerophosphoethanolamine by Phospholipase A2 (No2), encoded by PLA2G4A.
- 1.32749e-08 prot_Q9BZM1 [extracellular] + pmet_PE2LINL_HSPLA2 [cytosol] => H+ [cytosol] + R Total 2 Position [cytosol] + 2-Linoleoylglycerophosphoethanolamine [cytosol]. Formation of 2-Linoleoylglycerophosphoethanolamine by Phospholipase A2 (No3), encoded by PLA2G12A.
- 1.32749e-08 prot_P39877 [extracellular] + pmet_PE2LINL_HSPLA2 [cytosol] => H+ [cytosol] + R Total 2 Position [cytosol] + 2-Linoleoylglycerophosphoethanolamine [cytosol]. Formation of 2-Linoleoylglycerophosphoethanolamine by Phospholipase A2 (No4), encoded by PLA2G5.
- 1.32749e-08 prot_Q9BZM2 [extracellular] + pmet_PE2LINL_HSPLA2 [cytosol] => H+ [cytosol] + R Total 2 Position [cytosol] + 2-Linoleoylglycerophosphoethanolamine [cytosol]. Formation of 2-Linoleoylglycerophosphoethanolamine by Phospholipase A2 (No5), encoded by PLA2G2F.
- 1.32749e-08 prot_O60733 [extracellular] + pmet_PE2LINL_HSPLA2 [cytosol] => H+ [cytosol] + R Total 2 Position [cytosol] + 2-Linoleoylglycerophosphoethanolamine [cytosol]. Formation of 2-Linoleoylglycerophosphoethanolamine by Phospholipase A2 (No6), encoded by PLA2G6.
- 1.32749e-08 prot_P14555 [extracellular] + pmet_PE2LINL_HSPLA2 [cytosol] => H+ [cytosol] + R Total 2 Position [cytosol] + 2-Linoleoylglycerophosphoethanolamine [cytosol]. Formation of 2-Linoleoylglycerophosphoethanolamine by Phospholipase A2 (No7), encoded by PLA2G2A.
- 1.32749e-08 prot_P0C869 [extracellular] + pmet_PE2LINL_HSPLA2 [cytosol] => H+ [cytosol] + R Total 2 Position [cytosol] + 2-Linoleoylglycerophosphoethanolamine [cytosol]. Formation of 2-Linoleoylglycerophosphoethanolamine by Phospholipase A2 (No8), encoded by PLA2G4B.
- 1.32749e-08 prot_Q9NZ20 [extracellular] + pmet_PCHOL2OLE_HSPLA2 [cytosol] => H+ [cytosol] + R Total 2 Position [cytosol] + 2-Oleoylglycerophosphocholine [cytosol]. Formation of 2-Oleoylglycerophosphocholine by Phospholipase A2 (No1), encoded by PLA2G3.
- 1.32749e-08 prot_P47712 [extracellular] + pmet_PCHOL2OLE_HSPLA2 [cytosol] => H+ [cytosol] + R Total 2 Position [cytosol] + 2-Oleoylglycerophosphocholine [cytosol]. Formation of 2-Oleoylglycerophosphocholine by Phospholipase A2 (No2), encoded by PLA2G4A.
- 1.32749e-08 prot_Q9BZM1 [extracellular] + pmet_PCHOL2OLE_HSPLA2 [cytosol] => H+ [cytosol] + R Total 2 Position [cytosol] + 2-Oleoylglycerophosphocholine [cytosol]. Formation of 2-Oleoylglycerophosphocholine by Phospholipase A2 (No3), encoded by PLA2G12A.
- 1.32749e-08 prot_P39877 [extracellular] + pmet_PCHOL2OLE_HSPLA2 [cytosol] => H+ [cytosol] + R Total 2 Position [cytosol] + 2-Oleoylglycerophosphocholine [cytosol]. Formation of 2-Oleoylglycerophosphocholine by Phospholipase A2 (No4), encoded by PLA2G5.
- 1.32749e-08 prot_Q9BZM2 [extracellular] + pmet_PCHOL2OLE_HSPLA2 [cytosol] => H+ [cytosol] + R Total 2 Position [cytosol] + 2-Oleoylglycerophosphocholine [cytosol]. Formation of 2-Oleoylglycerophosphocholine by Phospholipase A2 (No5), encoded by PLA2G2F.
- 1.32749e-08 prot_O60733 [extracellular] + pmet_PCHOL2OLE_HSPLA2 [cytosol] => H+ [cytosol] + R Total 2 Position [cytosol] + 2-Oleoylglycerophosphocholine [cytosol]. Formation of 2-Oleoylglycerophosphocholine by Phospholipase A2 (No6), encoded by PLA2G6.
- 1.32749e-08 prot_P14555 [extracellular] + pmet_PCHOL2OLE_HSPLA2 [cytosol] => H+ [cytosol] + R Total 2 Position [cytosol] + 2-Oleoylglycerophosphocholine [cytosol]. Formation of 2-Oleoylglycerophosphocholine by Phospholipase A2 (No7), encoded by PLA2G2A.
- 1.32749e-08 prot_P0C869 [extracellular] + pmet_PCHOL2OLE_HSPLA2 [cytosol] => H+ [cytosol] + R Total 2 Position [cytosol] + 2-Oleoylglycerophosphocholine [cytosol]. Formation of 2-Oleoylglycerophosphocholine by Phospholipase A2 (No8), encoded by PLA2G4B.
- 1.32749e-08 prot_Q9NZ20 [extracellular] + pmet_PCHOL2PALM_HSPLA2 [cytosol] => H+ [cytosol] + R Total 2 Position [cytosol] + 2-Palmitoylglycerophosphocholine [cytosol]. Formation of 2-Palmitoylglycerophosphocholine by Phospholipase A2 (No1), encoded by PLA2G3.
- 1.32749e-08 prot_P47712 [extracellular] + pmet_PCHOL2PALM_HSPLA2 [cytosol] => H+ [cytosol] + R Total 2 Position [cytosol] + 2-Palmitoylglycerophosphocholine [cytosol]. Formation of 2-Palmitoylglycerophosphocholine by Phospholipase A2 (No2), encoded by PLA2G4A.
- 1.32749e-08 prot_Q9BZM1 [extracellular] + pmet_PCHOL2PALM_HSPLA2 [cytosol] => H+ [cytosol] + R Total 2 Position [cytosol] + 2-Palmitoylglycerophosphocholine [cytosol]. Formation of 2-Palmitoylglycerophosphocholine by Phospholipase A2 (No3), encoded by PLA2G12A.
- 1.32749e-08 prot_P39877 [extracellular] + pmet_PCHOL2PALM_HSPLA2 [cytosol] => H+ [cytosol] + R Total 2 Position [cytosol] + 2-Palmitoylglycerophosphocholine [cytosol]. Formation of 2-Palmitoylglycerophosphocholine by Phospholipase A2 (No4), encoded by PLA2G5.
- 1.32749e-08 prot_Q9BZM2 [extracellular] + pmet_PCHOL2PALM_HSPLA2 [cytosol] => H+ [cytosol] + R Total 2 Position [cytosol] + 2-Palmitoylglycerophosphocholine [cytosol]. Formation of 2-Palmitoylglycerophosphocholine by Phospholipase A2 (No5), encoded by PLA2G2F.
- 1.32749e-08 prot_O60733 [extracellular] + pmet_PCHOL2PALM_HSPLA2 [cytosol] => H+ [cytosol] + R Total 2 Position [cytosol] + 2-Palmitoylglycerophosphocholine [cytosol]. Formation of 2-Palmitoylglycerophosphocholine by Phospholipase A2 (No6), encoded by PLA2G6.
- 1.32749e-08 prot_P14555 [extracellular] + pmet_PCHOL2PALM_HSPLA2 [cytosol] => H+ [cytosol] + R Total 2 Position [cytosol] + 2-Palmitoylglycerophosphocholine [cytosol]. Formation of 2-Palmitoylglycerophosphocholine by Phospholipase A2 (No7), encoded by PLA2G2A.
- 1.32749e-08 prot_P0C869 [extracellular] + pmet_PCHOL2PALM_HSPLA2 [cytosol] => H+ [cytosol] + R Total 2 Position [cytosol] + 2-Palmitoylglycerophosphocholine [cytosol]. Formation of 2-Palmitoylglycerophosphocholine by Phospholipase A2 (No8), encoded by PLA2G4B.
- 1.32749e-08 prot_Q9NZ20 [extracellular] + pmet_PCHOL2STE_HSPLA2 [cytosol] => H+ [cytosol] + R Total 2 Position [cytosol] + 2-Stearoylglycerophosphocholine [cytosol]. Formation of 2-Stearoylglycerophosphocholine by Phospholipase A2 (No1), encoded by PLA2G3.
- 1.32749e-08 prot_P47712 [extracellular] + pmet_PCHOL2STE_HSPLA2 [cytosol] => H+ [cytosol] + R Total 2 Position [cytosol] + 2-Stearoylglycerophosphocholine [cytosol]. Formation of 2-Stearoylglycerophosphocholine by Phospholipase A2 (No2), encoded by PLA2G4A.
- 1.32749e-08 prot_Q9BZM1 [extracellular] + pmet_PCHOL2STE_HSPLA2 [cytosol] => H+ [cytosol] + R Total 2 Position [cytosol] + 2-Stearoylglycerophosphocholine [cytosol]. Formation of 2-Stearoylglycerophosphocholine by Phospholipase A2 (No3), encoded by PLA2G12A.
- 1.32749e-08 prot_P39877 [extracellular] + pmet_PCHOL2STE_HSPLA2 [cytosol] => H+ [cytosol] + R Total 2 Position [cytosol] + 2-Stearoylglycerophosphocholine [cytosol]. Formation of 2-Stearoylglycerophosphocholine by Phospholipase A2 (No4), encoded by PLA2G5.
- 1.32749e-08 prot_Q9BZM2 [extracellular] + pmet_PCHOL2STE_HSPLA2 [cytosol] => H+ [cytosol] + R Total 2 Position [cytosol] + 2-Stearoylglycerophosphocholine [cytosol]. Formation of 2-Stearoylglycerophosphocholine by Phospholipase A2 (No5), encoded by PLA2G2F.
- 1.32749e-08 prot_O60733 [extracellular] + pmet_PCHOL2STE_HSPLA2 [cytosol] => H+ [cytosol] + R Total 2 Position [cytosol] + 2-Stearoylglycerophosphocholine [cytosol]. Formation of 2-Stearoylglycerophosphocholine by Phospholipase A2 (No6), encoded by PLA2G6.
- 1.32749e-08 prot_P14555 [extracellular] + pmet_PCHOL2STE_HSPLA2 [cytosol] => H+ [cytosol] + R Total 2 Position [cytosol] + 2-Stearoylglycerophosphocholine [cytosol]. Formation of 2-Stearoylglycerophosphocholine by Phospholipase A2 (No7), encoded by PLA2G2A.
- 1.32749e-08 prot_P0C869 [extracellular] + pmet_PCHOL2STE_HSPLA2 [cytosol] => H+ [cytosol] + R Total 2 Position [cytosol] + 2-Stearoylglycerophosphocholine [cytosol]. Formation of 2-Stearoylglycerophosphocholine by Phospholipase A2 (No8), encoded by PLA2G4B.
- 1.32749e-08 prot_Q9NZ20 [extracellular] + pmet_PCHOLN15_HSPLA2 [cytosol] => H+ [cytosol] + R Total 2 Position [cytosol] + 1-Pentadecanoylglycerophosphocholine, Sn1-Lpc (15:0) [cytosol]. Formation of 1-Pentadecanoylglycerophosphocholine, Sn1-Lpc (15:0) by Phospholipase A2 (No1), encoded by PLA2G3.
- 1.32749e-08 prot_P47712 [extracellular] + pmet_PCHOLN15_HSPLA2 [cytosol] => H+ [cytosol] + R Total 2 Position [cytosol] + 1-Pentadecanoylglycerophosphocholine, Sn1-Lpc (15:0) [cytosol]. Formation of 1-Pentadecanoylglycerophosphocholine, Sn1-Lpc (15:0) by Phospholipase A2 (No2), encoded by PLA2G4A.
- 1.32749e-08 prot_Q9BZM1 [extracellular] + pmet_PCHOLN15_HSPLA2 [cytosol] => H+ [cytosol] + R Total 2 Position [cytosol] + 1-Pentadecanoylglycerophosphocholine, Sn1-Lpc (15:0) [cytosol]. Formation of 1-Pentadecanoylglycerophosphocholine, Sn1-Lpc (15:0) by Phospholipase A2 (No3), encoded by PLA2G12A.
- 1.32749e-08 prot_P39877 [extracellular] + pmet_PCHOLN15_HSPLA2 [cytosol] => H+ [cytosol] + R Total 2 Position [cytosol] + 1-Pentadecanoylglycerophosphocholine, Sn1-Lpc (15:0) [cytosol]. Formation of 1-Pentadecanoylglycerophosphocholine, Sn1-Lpc (15:0) by Phospholipase A2 (No4), encoded by PLA2G5.
- 1.32749e-08 prot_Q9BZM2 [extracellular] + pmet_PCHOLN15_HSPLA2 [cytosol] => H+ [cytosol] + R Total 2 Position [cytosol] + 1-Pentadecanoylglycerophosphocholine, Sn1-Lpc (15:0) [cytosol]. Formation of 1-Pentadecanoylglycerophosphocholine, Sn1-Lpc (15:0) by Phospholipase A2 (No5), encoded by PLA2G2F.
- 1.32749e-08 prot_O60733 [extracellular] + pmet_PCHOLN15_HSPLA2 [cytosol] => H+ [cytosol] + R Total 2 Position [cytosol] + 1-Pentadecanoylglycerophosphocholine, Sn1-Lpc (15:0) [cytosol]. Formation of 1-Pentadecanoylglycerophosphocholine, Sn1-Lpc (15:0) by Phospholipase A2 (No6), encoded by PLA2G6.
- 1.32749e-08 prot_P14555 [extracellular] + pmet_PCHOLN15_HSPLA2 [cytosol] => H+ [cytosol] + R Total 2 Position [cytosol] + 1-Pentadecanoylglycerophosphocholine, Sn1-Lpc (15:0) [cytosol]. Formation of 1-Pentadecanoylglycerophosphocholine, Sn1-Lpc (15:0) by Phospholipase A2 (No7), encoded by PLA2G2A.
- 1.32749e-08 prot_P0C869 [extracellular] + pmet_PCHOLN15_HSPLA2 [cytosol] => H+ [cytosol] + R Total 2 Position [cytosol] + 1-Pentadecanoylglycerophosphocholine, Sn1-Lpc (15:0) [cytosol]. Formation of 1-Pentadecanoylglycerophosphocholine, Sn1-Lpc (15:0) by Phospholipase A2 (No8), encoded by PLA2G4B.
- 1.32749e-08 prot_Q9NZ20 [extracellular] + pmet_PCHOLAR_HSPLA2 [cytosol] => H+ [cytosol] + R Total 2 Position [cytosol] + 1-Arachidonoyl-Glycero-3-Phosphocholine [cytosol]. Formation of 1-Arachidonoyl-Glycero-3-Phosphocholine by Phospholipase A2 (No1), encoded by PLA2G3.
- 1.32749e-08 prot_P47712 [extracellular] + pmet_PCHOLAR_HSPLA2 [cytosol] => H+ [cytosol] + R Total 2 Position [cytosol] + 1-Arachidonoyl-Glycero-3-Phosphocholine [cytosol]. Formation of 1-Arachidonoyl-Glycero-3-Phosphocholine by Phospholipase A2 (No2), encoded by PLA2G4A.
- 1.32749e-08 prot_Q9BZM1 [extracellular] + pmet_PCHOLAR_HSPLA2 [cytosol] => H+ [cytosol] + R Total 2 Position [cytosol] + 1-Arachidonoyl-Glycero-3-Phosphocholine [cytosol]. Formation of 1-Arachidonoyl-Glycero-3-Phosphocholine by Phospholipase A2 (No3), encoded by PLA2G12A.
- 1.32749e-08 prot_P39877 [extracellular] + pmet_PCHOLAR_HSPLA2 [cytosol] => H+ [cytosol] + R Total 2 Position [cytosol] + 1-Arachidonoyl-Glycero-3-Phosphocholine [cytosol]. Formation of 1-Arachidonoyl-Glycero-3-Phosphocholine by Phospholipase A2 (No4), encoded by PLA2G5.
- 1.32749e-08 prot_Q9BZM2 [extracellular] + pmet_PCHOLAR_HSPLA2 [cytosol] => H+ [cytosol] + R Total 2 Position [cytosol] + 1-Arachidonoyl-Glycero-3-Phosphocholine [cytosol]. Formation of 1-Arachidonoyl-Glycero-3-Phosphocholine by Phospholipase A2 (No5), encoded by PLA2G2F.
- 1.32749e-08 prot_O60733 [extracellular] + pmet_PCHOLAR_HSPLA2 [cytosol] => H+ [cytosol] + R Total 2 Position [cytosol] + 1-Arachidonoyl-Glycero-3-Phosphocholine [cytosol]. Formation of 1-Arachidonoyl-Glycero-3-Phosphocholine by Phospholipase A2 (No6), encoded by PLA2G6.
- 1.32749e-08 prot_P14555 [extracellular] + pmet_PCHOLAR_HSPLA2 [cytosol] => H+ [cytosol] + R Total 2 Position [cytosol] + 1-Arachidonoyl-Glycero-3-Phosphocholine [cytosol]. Formation of 1-Arachidonoyl-Glycero-3-Phosphocholine by Phospholipase A2 (No7), encoded by PLA2G2A.
- 1.32749e-08 prot_P0C869 [extracellular] + pmet_PCHOLAR_HSPLA2 [cytosol] => H+ [cytosol] + R Total 2 Position [cytosol] + 1-Arachidonoyl-Glycero-3-Phosphocholine [cytosol]. Formation of 1-Arachidonoyl-Glycero-3-Phosphocholine by Phospholipase A2 (No8), encoded by PLA2G4B.
- 1.32749e-08 prot_Q9NZ20 [extracellular] + pmet_PCHOLN183_HSPLA2 [cytosol] => H+ [cytosol] + R Total 2 Position [cytosol] + 1-Octadeca-Trienoylglycerophosphocholine, Sn1-Lpc (18:3, Delta 9, 12, 15) [cytosol]. Formation of 1-Octadeca-Trienoylglycerophosphocholine, Sn1-Lpc (18:3, Delta 9, 12, 15) by Phospholipase A2 (No1), encoded by PLA2G3.
- 1.32749e-08 prot_P47712 [extracellular] + pmet_PCHOLN183_HSPLA2 [cytosol] => H+ [cytosol] + R Total 2 Position [cytosol] + 1-Octadeca-Trienoylglycerophosphocholine, Sn1-Lpc (18:3, Delta 9, 12, 15) [cytosol]. Formation of 1-Octadeca-Trienoylglycerophosphocholine, Sn1-Lpc (18:3, Delta 9, 12, 15) by Phospholipase A2 (No2), encoded by PLA2G4A.
- 1.32749e-08 prot_Q9BZM1 [extracellular] + pmet_PCHOLN183_HSPLA2 [cytosol] => H+ [cytosol] + R Total 2 Position [cytosol] + 1-Octadeca-Trienoylglycerophosphocholine, Sn1-Lpc (18:3, Delta 9, 12, 15) [cytosol]. Formation of 1-Octadeca-Trienoylglycerophosphocholine, Sn1-Lpc (18:3, Delta 9, 12, 15) by Phospholipase A2 (No3), encoded by PLA2G12A.
- 1.32749e-08 prot_P39877 [extracellular] + pmet_PCHOLN183_HSPLA2 [cytosol] => H+ [cytosol] + R Total 2 Position [cytosol] + 1-Octadeca-Trienoylglycerophosphocholine, Sn1-Lpc (18:3, Delta 9, 12, 15) [cytosol]. Formation of 1-Octadeca-Trienoylglycerophosphocholine, Sn1-Lpc (18:3, Delta 9, 12, 15) by Phospholipase A2 (No4), encoded by PLA2G5.
- 1.32749e-08 prot_Q9BZM2 [extracellular] + pmet_PCHOLN183_HSPLA2 [cytosol] => H+ [cytosol] + R Total 2 Position [cytosol] + 1-Octadeca-Trienoylglycerophosphocholine, Sn1-Lpc (18:3, Delta 9, 12, 15) [cytosol]. Formation of 1-Octadeca-Trienoylglycerophosphocholine, Sn1-Lpc (18:3, Delta 9, 12, 15) by Phospholipase A2 (No5), encoded by PLA2G2F.
- 1.32749e-08 prot_O60733 [extracellular] + pmet_PCHOLN183_HSPLA2 [cytosol] => H+ [cytosol] + R Total 2 Position [cytosol] + 1-Octadeca-Trienoylglycerophosphocholine, Sn1-Lpc (18:3, Delta 9, 12, 15) [cytosol]. Formation of 1-Octadeca-Trienoylglycerophosphocholine, Sn1-Lpc (18:3, Delta 9, 12, 15) by Phospholipase A2 (No6), encoded by PLA2G6.
- 1.32749e-08 prot_P14555 [extracellular] + pmet_PCHOLN183_HSPLA2 [cytosol] => H+ [cytosol] + R Total 2 Position [cytosol] + 1-Octadeca-Trienoylglycerophosphocholine, Sn1-Lpc (18:3, Delta 9, 12, 15) [cytosol]. Formation of 1-Octadeca-Trienoylglycerophosphocholine, Sn1-Lpc (18:3, Delta 9, 12, 15) by Phospholipase A2 (No7), encoded by PLA2G2A.
- 1.32749e-08 prot_P0C869 [extracellular] + pmet_PCHOLN183_HSPLA2 [cytosol] => H+ [cytosol] + R Total 2 Position [cytosol] + 1-Octadeca-Trienoylglycerophosphocholine, Sn1-Lpc (18:3, Delta 9, 12, 15) [cytosol]. Formation of 1-Octadeca-Trienoylglycerophosphocholine, Sn1-Lpc (18:3, Delta 9, 12, 15) by Phospholipase A2 (No8), encoded by PLA2G4B.
- 1.32749e-08 prot_Q9NZ20 [extracellular] + pmet_PCHOLN1836_HSPLA2 [cytosol] => H+ [cytosol] + R Total 2 Position [cytosol] + 1-Octadeca-Trienoylglycerophosphocholine, Sn1-Lpc (18:3, Delta 6, 9, 12) [cytosol]. Formation of 1-Octadeca-Trienoylglycerophosphocholine, Sn1-Lpc (18:3, Delta 6, 9, 12) by Phospholipase A2 (No1), encoded by PLA2G3.
- 1.32749e-08 prot_P47712 [extracellular] + pmet_PCHOLN1836_HSPLA2 [cytosol] => H+ [cytosol] + R Total 2 Position [cytosol] + 1-Octadeca-Trienoylglycerophosphocholine, Sn1-Lpc (18:3, Delta 6, 9, 12) [cytosol]. Formation of 1-Octadeca-Trienoylglycerophosphocholine, Sn1-Lpc (18:3, Delta 6, 9, 12) by Phospholipase A2 (No2), encoded by PLA2G4A.
- 1.32749e-08 prot_Q9BZM1 [extracellular] + pmet_PCHOLN1836_HSPLA2 [cytosol] => H+ [cytosol] + R Total 2 Position [cytosol] + 1-Octadeca-Trienoylglycerophosphocholine, Sn1-Lpc (18:3, Delta 6, 9, 12) [cytosol]. Formation of 1-Octadeca-Trienoylglycerophosphocholine, Sn1-Lpc (18:3, Delta 6, 9, 12) by Phospholipase A2 (No3), encoded by PLA2G12A.
- 1.32749e-08 prot_P39877 [extracellular] + pmet_PCHOLN1836_HSPLA2 [cytosol] => H+ [cytosol] + R Total 2 Position [cytosol] + 1-Octadeca-Trienoylglycerophosphocholine, Sn1-Lpc (18:3, Delta 6, 9, 12) [cytosol]. Formation of 1-Octadeca-Trienoylglycerophosphocholine, Sn1-Lpc (18:3, Delta 6, 9, 12) by Phospholipase A2 (No4), encoded by PLA2G5.
- 1.32749e-08 prot_Q9BZM2 [extracellular] + pmet_PCHOLN1836_HSPLA2 [cytosol] => H+ [cytosol] + R Total 2 Position [cytosol] + 1-Octadeca-Trienoylglycerophosphocholine, Sn1-Lpc (18:3, Delta 6, 9, 12) [cytosol]. Formation of 1-Octadeca-Trienoylglycerophosphocholine, Sn1-Lpc (18:3, Delta 6, 9, 12) by Phospholipase A2 (No5), encoded by PLA2G2F.
- 1.32749e-08 prot_O60733 [extracellular] + pmet_PCHOLN1836_HSPLA2 [cytosol] => H+ [cytosol] + R Total 2 Position [cytosol] + 1-Octadeca-Trienoylglycerophosphocholine, Sn1-Lpc (18:3, Delta 6, 9, 12) [cytosol]. Formation of 1-Octadeca-Trienoylglycerophosphocholine, Sn1-Lpc (18:3, Delta 6, 9, 12) by Phospholipase A2 (No6), encoded by PLA2G6.
- 1.32749e-08 prot_P14555 [extracellular] + pmet_PCHOLN1836_HSPLA2 [cytosol] => H+ [cytosol] + R Total 2 Position [cytosol] + 1-Octadeca-Trienoylglycerophosphocholine, Sn1-Lpc (18:3, Delta 6, 9, 12) [cytosol]. Formation of 1-Octadeca-Trienoylglycerophosphocholine, Sn1-Lpc (18:3, Delta 6, 9, 12) by Phospholipase A2 (No7), encoded by PLA2G2A.
- 1.32749e-08 prot_P0C869 [extracellular] + pmet_PCHOLN1836_HSPLA2 [cytosol] => H+ [cytosol] + R Total 2 Position [cytosol] + 1-Octadeca-Trienoylglycerophosphocholine, Sn1-Lpc (18:3, Delta 6, 9, 12) [cytosol]. Formation of 1-Octadeca-Trienoylglycerophosphocholine, Sn1-Lpc (18:3, Delta 6, 9, 12) by Phospholipase A2 (No8), encoded by PLA2G4B.
- 1.32749e-08 prot_Q9NZ20 [extracellular] + pmet_PCHOLN19_HSPLA2 [cytosol] => H+ [cytosol] + R Total 2 Position [cytosol] + 1-Nonadecanoylglycerophosphocholine, Sn1-Lpc (19:0) [cytosol]. Formation of 1-NoNADecanoylglycerophosphocholine, Sn1-Lpc (19:0) by Phospholipase A2 (No1), encoded by PLA2G3.
- 1.32749e-08 prot_P47712 [extracellular] + pmet_PCHOLN19_HSPLA2 [cytosol] => H+ [cytosol] + R Total 2 Position [cytosol] + 1-Nonadecanoylglycerophosphocholine, Sn1-Lpc (19:0) [cytosol]. Formation of 1-NoNADecanoylglycerophosphocholine, Sn1-Lpc (19:0) by Phospholipase A2 (No2), encoded by PLA2G4A.
- 1.32749e-08 prot_Q9BZM1 [extracellular] + pmet_PCHOLN19_HSPLA2 [cytosol] => H+ [cytosol] + R Total 2 Position [cytosol] + 1-Nonadecanoylglycerophosphocholine, Sn1-Lpc (19:0) [cytosol]. Formation of 1-NoNADecanoylglycerophosphocholine, Sn1-Lpc (19:0) by Phospholipase A2 (No3), encoded by PLA2G12A.
- 1.32749e-08 prot_P39877 [extracellular] + pmet_PCHOLN19_HSPLA2 [cytosol] => H+ [cytosol] + R Total 2 Position [cytosol] + 1-Nonadecanoylglycerophosphocholine, Sn1-Lpc (19:0) [cytosol]. Formation of 1-NoNADecanoylglycerophosphocholine, Sn1-Lpc (19:0) by Phospholipase A2 (No4), encoded by PLA2G5.
- 1.32749e-08 prot_Q9BZM2 [extracellular] + pmet_PCHOLN19_HSPLA2 [cytosol] => H+ [cytosol] + R Total 2 Position [cytosol] + 1-Nonadecanoylglycerophosphocholine, Sn1-Lpc (19:0) [cytosol]. Formation of 1-NoNADecanoylglycerophosphocholine, Sn1-Lpc (19:0) by Phospholipase A2 (No5), encoded by PLA2G2F.
- 1.32749e-08 prot_O60733 [extracellular] + pmet_PCHOLN19_HSPLA2 [cytosol] => H+ [cytosol] + R Total 2 Position [cytosol] + 1-Nonadecanoylglycerophosphocholine, Sn1-Lpc (19:0) [cytosol]. Formation of 1-NoNADecanoylglycerophosphocholine, Sn1-Lpc (19:0) by Phospholipase A2 (No6), encoded by PLA2G6.
- 1.32749e-08 prot_P14555 [extracellular] + pmet_PCHOLN19_HSPLA2 [cytosol] => H+ [cytosol] + R Total 2 Position [cytosol] + 1-Nonadecanoylglycerophosphocholine, Sn1-Lpc (19:0) [cytosol]. Formation of 1-NoNADecanoylglycerophosphocholine, Sn1-Lpc (19:0) by Phospholipase A2 (No7), encoded by PLA2G2A.
- 1.32749e-08 prot_P0C869 [extracellular] + pmet_PCHOLN19_HSPLA2 [cytosol] => H+ [cytosol] + R Total 2 Position [cytosol] + 1-Nonadecanoylglycerophosphocholine, Sn1-Lpc (19:0) [cytosol]. Formation of 1-NoNADecanoylglycerophosphocholine, Sn1-Lpc (19:0) by Phospholipase A2 (No8), encoded by PLA2G4B.
- 1.32749e-08 prot_Q9NZ20 [extracellular] + pmet_PCHOLN201_HSPLA2 [cytosol] => H+ [cytosol] + R Total 2 Position [cytosol] + 1-Eicosenoylglycerophosphocholine (Delta 11) ,Sn1-Lpc (20:1) [cytosol]. Formation of 1-Eicosenoylglycerophosphocholine (Delta 11) , Sn1-Lpc (20:1) by Phospholipase A2 (No1), encoded by PLA2G3.
- 1.32749e-08 prot_P47712 [extracellular] + pmet_PCHOLN201_HSPLA2 [cytosol] => H+ [cytosol] + R Total 2 Position [cytosol] + 1-Eicosenoylglycerophosphocholine (Delta 11) ,Sn1-Lpc (20:1) [cytosol]. Formation of 1-Eicosenoylglycerophosphocholine (Delta 11) , Sn1-Lpc (20:1) by Phospholipase A2 (No2), encoded by PLA2G4A.
- 1.32749e-08 prot_Q9BZM1 [extracellular] + pmet_PCHOLN201_HSPLA2 [cytosol] => H+ [cytosol] + R Total 2 Position [cytosol] + 1-Eicosenoylglycerophosphocholine (Delta 11) ,Sn1-Lpc (20:1) [cytosol]. Formation of 1-Eicosenoylglycerophosphocholine (Delta 11) , Sn1-Lpc (20:1) by Phospholipase A2 (No3), encoded by PLA2G12A.
- 1.32749e-08 prot_P39877 [extracellular] + pmet_PCHOLN201_HSPLA2 [cytosol] => H+ [cytosol] + R Total 2 Position [cytosol] + 1-Eicosenoylglycerophosphocholine (Delta 11) ,Sn1-Lpc (20:1) [cytosol]. Formation of 1-Eicosenoylglycerophosphocholine (Delta 11) , Sn1-Lpc (20:1) by Phospholipase A2 (No4), encoded by PLA2G5.
- 1.32749e-08 prot_Q9BZM2 [extracellular] + pmet_PCHOLN201_HSPLA2 [cytosol] => H+ [cytosol] + R Total 2 Position [cytosol] + 1-Eicosenoylglycerophosphocholine (Delta 11) ,Sn1-Lpc (20:1) [cytosol]. Formation of 1-Eicosenoylglycerophosphocholine (Delta 11) , Sn1-Lpc (20:1) by Phospholipase A2 (No5), encoded by PLA2G2F.
- 1.32749e-08 prot_O60733 [extracellular] + pmet_PCHOLN201_HSPLA2 [cytosol] => H+ [cytosol] + R Total 2 Position [cytosol] + 1-Eicosenoylglycerophosphocholine (Delta 11) ,Sn1-Lpc (20:1) [cytosol]. Formation of 1-Eicosenoylglycerophosphocholine (Delta 11) , Sn1-Lpc (20:1) by Phospholipase A2 (No6), encoded by PLA2G6.
- 1.32749e-08 prot_P14555 [extracellular] + pmet_PCHOLN201_HSPLA2 [cytosol] => H+ [cytosol] + R Total 2 Position [cytosol] + 1-Eicosenoylglycerophosphocholine (Delta 11) ,Sn1-Lpc (20:1) [cytosol]. Formation of 1-Eicosenoylglycerophosphocholine (Delta 11) , Sn1-Lpc (20:1) by Phospholipase A2 (No7), encoded by PLA2G2A.
- 1.32749e-08 prot_P0C869 [extracellular] + pmet_PCHOLN201_HSPLA2 [cytosol] => H+ [cytosol] + R Total 2 Position [cytosol] + 1-Eicosenoylglycerophosphocholine (Delta 11) ,Sn1-Lpc (20:1) [cytosol]. Formation of 1-Eicosenoylglycerophosphocholine (Delta 11) , Sn1-Lpc (20:1) by Phospholipase A2 (No8), encoded by PLA2G4B.
- 1.32749e-08 prot_Q9NZ20 [extracellular] + pmet_PCHOLN204_HSPLA2 [cytosol] => H+ [cytosol] + R Total 2 Position [cytosol] + 1-Eicosatetraenoylglycerophosphocholine (Delta 8, 11, 14, 17), Sn1-Lpc (20:4) [cytosol]. Formation of 1-Eicosatetraenoylglycerophosphocholine (Delta 8, 11, 14, 17), Sn1-Lpc (20:4) by Phospholipase A2 (No1), encoded by PLA2G3.
- 1.32749e-08 prot_P47712 [extracellular] + pmet_PCHOLN204_HSPLA2 [cytosol] => H+ [cytosol] + R Total 2 Position [cytosol] + 1-Eicosatetraenoylglycerophosphocholine (Delta 8, 11, 14, 17), Sn1-Lpc (20:4) [cytosol]. Formation of 1-Eicosatetraenoylglycerophosphocholine (Delta 8, 11, 14, 17), Sn1-Lpc (20:4) by Phospholipase A2 (No2), encoded by PLA2G4A.
- 1.32749e-08 prot_Q9BZM1 [extracellular] + pmet_PCHOLN204_HSPLA2 [cytosol] => H+ [cytosol] + R Total 2 Position [cytosol] + 1-Eicosatetraenoylglycerophosphocholine (Delta 8, 11, 14, 17), Sn1-Lpc (20:4) [cytosol]. Formation of 1-Eicosatetraenoylglycerophosphocholine (Delta 8, 11, 14, 17), Sn1-Lpc (20:4) by Phospholipase A2 (No3), encoded by PLA2G12A.
- 1.32749e-08 prot_P39877 [extracellular] + pmet_PCHOLN204_HSPLA2 [cytosol] => H+ [cytosol] + R Total 2 Position [cytosol] + 1-Eicosatetraenoylglycerophosphocholine (Delta 8, 11, 14, 17), Sn1-Lpc (20:4) [cytosol]. Formation of 1-Eicosatetraenoylglycerophosphocholine (Delta 8, 11, 14, 17), Sn1-Lpc (20:4) by Phospholipase A2 (No4), encoded by PLA2G5.
- 1.32749e-08 prot_Q9BZM2 [extracellular] + pmet_PCHOLN204_HSPLA2 [cytosol] => H+ [cytosol] + R Total 2 Position [cytosol] + 1-Eicosatetraenoylglycerophosphocholine (Delta 8, 11, 14, 17), Sn1-Lpc (20:4) [cytosol]. Formation of 1-Eicosatetraenoylglycerophosphocholine (Delta 8, 11, 14, 17), Sn1-Lpc (20:4) by Phospholipase A2 (No5), encoded by PLA2G2F.
- 1.32749e-08 prot_O60733 [extracellular] + pmet_PCHOLN204_HSPLA2 [cytosol] => H+ [cytosol] + R Total 2 Position [cytosol] + 1-Eicosatetraenoylglycerophosphocholine (Delta 8, 11, 14, 17), Sn1-Lpc (20:4) [cytosol]. Formation of 1-Eicosatetraenoylglycerophosphocholine (Delta 8, 11, 14, 17), Sn1-Lpc (20:4) by Phospholipase A2 (No6), encoded by PLA2G6.
- 1.32749e-08 prot_P14555 [extracellular] + pmet_PCHOLN204_HSPLA2 [cytosol] => H+ [cytosol] + R Total 2 Position [cytosol] + 1-Eicosatetraenoylglycerophosphocholine (Delta 8, 11, 14, 17), Sn1-Lpc (20:4) [cytosol]. Formation of 1-Eicosatetraenoylglycerophosphocholine (Delta 8, 11, 14, 17), Sn1-Lpc (20:4) by Phospholipase A2 (No7), encoded by PLA2G2A.
- 1.32749e-08 prot_P0C869 [extracellular] + pmet_PCHOLN204_HSPLA2 [cytosol] => H+ [cytosol] + R Total 2 Position [cytosol] + 1-Eicosatetraenoylglycerophosphocholine (Delta 8, 11, 14, 17), Sn1-Lpc (20:4) [cytosol]. Formation of 1-Eicosatetraenoylglycerophosphocholine (Delta 8, 11, 14, 17), Sn1-Lpc (20:4) by Phospholipase A2 (No8), encoded by PLA2G4B.
- 1.32749e-08 prot_Q9NZ20 [extracellular] + pmet_PCHOLN205_HSPLA2 [cytosol] => H+ [cytosol] + R Total 2 Position [cytosol] + 1-Eicosapentenoylglycerophosphocholine (Delta 5, 8, 11, 14, 17), Sn1-Lpc (20:5) [cytosol]. Formation of 1-Eicosapentenoylglycerophosphocholine (Delta 5, 8, 11, 14, 17), Sn1-Lpc (20:5) by Phospholipase A2 (No1), encoded by PLA2G3.
- 1.32749e-08 prot_P47712 [extracellular] + pmet_PCHOLN205_HSPLA2 [cytosol] => H+ [cytosol] + R Total 2 Position [cytosol] + 1-Eicosapentenoylglycerophosphocholine (Delta 5, 8, 11, 14, 17), Sn1-Lpc (20:5) [cytosol]. Formation of 1-Eicosapentenoylglycerophosphocholine (Delta 5, 8, 11, 14, 17), Sn1-Lpc (20:5) by Phospholipase A2 (No2), encoded by PLA2G4A.
- 1.32749e-08 prot_Q9BZM1 [extracellular] + pmet_PCHOLN205_HSPLA2 [cytosol] => H+ [cytosol] + R Total 2 Position [cytosol] + 1-Eicosapentenoylglycerophosphocholine (Delta 5, 8, 11, 14, 17), Sn1-Lpc (20:5) [cytosol]. Formation of 1-Eicosapentenoylglycerophosphocholine (Delta 5, 8, 11, 14, 17), Sn1-Lpc (20:5) by Phospholipase A2 (No3), encoded by PLA2G12A.
- 1.32749e-08 prot_P39877 [extracellular] + pmet_PCHOLN205_HSPLA2 [cytosol] => H+ [cytosol] + R Total 2 Position [cytosol] + 1-Eicosapentenoylglycerophosphocholine (Delta 5, 8, 11, 14, 17), Sn1-Lpc (20:5) [cytosol]. Formation of 1-Eicosapentenoylglycerophosphocholine (Delta 5, 8, 11, 14, 17), Sn1-Lpc (20:5) by Phospholipase A2 (No4), encoded by PLA2G5.
- 1.32749e-08 prot_Q9BZM2 [extracellular] + pmet_PCHOLN205_HSPLA2 [cytosol] => H+ [cytosol] + R Total 2 Position [cytosol] + 1-Eicosapentenoylglycerophosphocholine (Delta 5, 8, 11, 14, 17), Sn1-Lpc (20:5) [cytosol]. Formation of 1-Eicosapentenoylglycerophosphocholine (Delta 5, 8, 11, 14, 17), Sn1-Lpc (20:5) by Phospholipase A2 (No5), encoded by PLA2G2F.
- 1.32749e-08 prot_O60733 [extracellular] + pmet_PCHOLN205_HSPLA2 [cytosol] => H+ [cytosol] + R Total 2 Position [cytosol] + 1-Eicosapentenoylglycerophosphocholine (Delta 5, 8, 11, 14, 17), Sn1-Lpc (20:5) [cytosol]. Formation of 1-Eicosapentenoylglycerophosphocholine (Delta 5, 8, 11, 14, 17), Sn1-Lpc (20:5) by Phospholipase A2 (No6), encoded by PLA2G6.
- 1.32749e-08 prot_P14555 [extracellular] + pmet_PCHOLN205_HSPLA2 [cytosol] => H+ [cytosol] + R Total 2 Position [cytosol] + 1-Eicosapentenoylglycerophosphocholine (Delta 5, 8, 11, 14, 17), Sn1-Lpc (20:5) [cytosol]. Formation of 1-Eicosapentenoylglycerophosphocholine (Delta 5, 8, 11, 14, 17), Sn1-Lpc (20:5) by Phospholipase A2 (No7), encoded by PLA2G2A.
- 1.32749e-08 prot_P0C869 [extracellular] + pmet_PCHOLN205_HSPLA2 [cytosol] => H+ [cytosol] + R Total 2 Position [cytosol] + 1-Eicosapentenoylglycerophosphocholine (Delta 5, 8, 11, 14, 17), Sn1-Lpc (20:5) [cytosol]. Formation of 1-Eicosapentenoylglycerophosphocholine (Delta 5, 8, 11, 14, 17), Sn1-Lpc (20:5) by Phospholipase A2 (No8), encoded by PLA2G4B.
- 1.32749e-08 prot_Q9NZ20 [extracellular] + pmet_PCHOLN224_HSPLA2 [cytosol] => H+ [cytosol] + R Total 2 Position [cytosol] + 1-Docosatetraenoylglycerophosphocholine (Delta 7, 10, 13, 16), Sn1-Lpc (22:4) [cytosol]. Formation of 1-Docosatetraenoylglycerophosphocholine (Delta 7, 10, 13, 16), Sn1-Lpc (22:4) by Phospholipase A2 (No1), encoded by PLA2G3.
- 1.32749e-08 prot_P47712 [extracellular] + pmet_PCHOLN224_HSPLA2 [cytosol] => H+ [cytosol] + R Total 2 Position [cytosol] + 1-Docosatetraenoylglycerophosphocholine (Delta 7, 10, 13, 16), Sn1-Lpc (22:4) [cytosol]. Formation of 1-Docosatetraenoylglycerophosphocholine (Delta 7, 10, 13, 16), Sn1-Lpc (22:4) by Phospholipase A2 (No2), encoded by PLA2G4A.
- 1.32749e-08 prot_Q9BZM1 [extracellular] + pmet_PCHOLN224_HSPLA2 [cytosol] => H+ [cytosol] + R Total 2 Position [cytosol] + 1-Docosatetraenoylglycerophosphocholine (Delta 7, 10, 13, 16), Sn1-Lpc (22:4) [cytosol]. Formation of 1-Docosatetraenoylglycerophosphocholine (Delta 7, 10, 13, 16), Sn1-Lpc (22:4) by Phospholipase A2 (No3), encoded by PLA2G12A.
- 1.32749e-08 prot_P39877 [extracellular] + pmet_PCHOLN224_HSPLA2 [cytosol] => H+ [cytosol] + R Total 2 Position [cytosol] + 1-Docosatetraenoylglycerophosphocholine (Delta 7, 10, 13, 16), Sn1-Lpc (22:4) [cytosol]. Formation of 1-Docosatetraenoylglycerophosphocholine (Delta 7, 10, 13, 16), Sn1-Lpc (22:4) by Phospholipase A2 (No4), encoded by PLA2G5.
- 1.32749e-08 prot_Q9BZM2 [extracellular] + pmet_PCHOLN224_HSPLA2 [cytosol] => H+ [cytosol] + R Total 2 Position [cytosol] + 1-Docosatetraenoylglycerophosphocholine (Delta 7, 10, 13, 16), Sn1-Lpc (22:4) [cytosol]. Formation of 1-Docosatetraenoylglycerophosphocholine (Delta 7, 10, 13, 16), Sn1-Lpc (22:4) by Phospholipase A2 (No5), encoded by PLA2G2F.
- 1.32749e-08 prot_O60733 [extracellular] + pmet_PCHOLN224_HSPLA2 [cytosol] => H+ [cytosol] + R Total 2 Position [cytosol] + 1-Docosatetraenoylglycerophosphocholine (Delta 7, 10, 13, 16), Sn1-Lpc (22:4) [cytosol]. Formation of 1-Docosatetraenoylglycerophosphocholine (Delta 7, 10, 13, 16), Sn1-Lpc (22:4) by Phospholipase A2 (No6), encoded by PLA2G6.
- 1.32749e-08 prot_P14555 [extracellular] + pmet_PCHOLN224_HSPLA2 [cytosol] => H+ [cytosol] + R Total 2 Position [cytosol] + 1-Docosatetraenoylglycerophosphocholine (Delta 7, 10, 13, 16), Sn1-Lpc (22:4) [cytosol]. Formation of 1-Docosatetraenoylglycerophosphocholine (Delta 7, 10, 13, 16), Sn1-Lpc (22:4) by Phospholipase A2 (No7), encoded by PLA2G2A.
- 1.32749e-08 prot_P0C869 [extracellular] + pmet_PCHOLN224_HSPLA2 [cytosol] => H+ [cytosol] + R Total 2 Position [cytosol] + 1-Docosatetraenoylglycerophosphocholine (Delta 7, 10, 13, 16), Sn1-Lpc (22:4) [cytosol]. Formation of 1-Docosatetraenoylglycerophosphocholine (Delta 7, 10, 13, 16), Sn1-Lpc (22:4) by Phospholipase A2 (No8), encoded by PLA2G4B.
- 1.32749e-08 prot_Q9NZ20 [extracellular] + pmet_PCHOLN225_HSPLA2 [cytosol] => H+ [cytosol] + R Total 2 Position [cytosol] + 1-Docosapentenoylglycerophosphocholine (Delta 7, 10, 13, 16, 19), Sn1-Lpc (22:5)-W3 [cytosol]. Formation of 1-Docosapentenoylglycerophosphocholine (Delta 7, 10, 13, 16, 19), Sn1-Lpc (22:5)-W3 by Phospholipase A2 (No1), encoded by PLA2G3.
- 1.32749e-08 prot_P47712 [extracellular] + pmet_PCHOLN225_HSPLA2 [cytosol] => H+ [cytosol] + R Total 2 Position [cytosol] + 1-Docosapentenoylglycerophosphocholine (Delta 7, 10, 13, 16, 19), Sn1-Lpc (22:5)-W3 [cytosol]. Formation of 1-Docosapentenoylglycerophosphocholine (Delta 7, 10, 13, 16, 19), Sn1-Lpc (22:5)-W3 by Phospholipase A2 (No2), encoded by PLA2G4A.
- 1.32749e-08 prot_Q9BZM1 [extracellular] + pmet_PCHOLN225_HSPLA2 [cytosol] => H+ [cytosol] + R Total 2 Position [cytosol] + 1-Docosapentenoylglycerophosphocholine (Delta 7, 10, 13, 16, 19), Sn1-Lpc (22:5)-W3 [cytosol]. Formation of 1-Docosapentenoylglycerophosphocholine (Delta 7, 10, 13, 16, 19), Sn1-Lpc (22:5)-W3 by Phospholipase A2 (No3), encoded by PLA2G12A.
- 1.32749e-08 prot_P39877 [extracellular] + pmet_PCHOLN225_HSPLA2 [cytosol] => H+ [cytosol] + R Total 2 Position [cytosol] + 1-Docosapentenoylglycerophosphocholine (Delta 7, 10, 13, 16, 19), Sn1-Lpc (22:5)-W3 [cytosol]. Formation of 1-Docosapentenoylglycerophosphocholine (Delta 7, 10, 13, 16, 19), Sn1-Lpc (22:5)-W3 by Phospholipase A2 (No4), encoded by PLA2G5.
- 1.32749e-08 prot_Q9BZM2 [extracellular] + pmet_PCHOLN225_HSPLA2 [cytosol] => H+ [cytosol] + R Total 2 Position [cytosol] + 1-Docosapentenoylglycerophosphocholine (Delta 7, 10, 13, 16, 19), Sn1-Lpc (22:5)-W3 [cytosol]. Formation of 1-Docosapentenoylglycerophosphocholine (Delta 7, 10, 13, 16, 19), Sn1-Lpc (22:5)-W3 by Phospholipase A2 (No5), encoded by PLA2G2F.
- 1.32749e-08 prot_O60733 [extracellular] + pmet_PCHOLN225_HSPLA2 [cytosol] => H+ [cytosol] + R Total 2 Position [cytosol] + 1-Docosapentenoylglycerophosphocholine (Delta 7, 10, 13, 16, 19), Sn1-Lpc (22:5)-W3 [cytosol]. Formation of 1-Docosapentenoylglycerophosphocholine (Delta 7, 10, 13, 16, 19), Sn1-Lpc (22:5)-W3 by Phospholipase A2 (No6), encoded by PLA2G6.
- 1.32749e-08 prot_P14555 [extracellular] + pmet_PCHOLN225_HSPLA2 [cytosol] => H+ [cytosol] + R Total 2 Position [cytosol] + 1-Docosapentenoylglycerophosphocholine (Delta 7, 10, 13, 16, 19), Sn1-Lpc (22:5)-W3 [cytosol]. Formation of 1-Docosapentenoylglycerophosphocholine (Delta 7, 10, 13, 16, 19), Sn1-Lpc (22:5)-W3 by Phospholipase A2 (No7), encoded by PLA2G2A.
- 1.32749e-08 prot_P0C869 [extracellular] + pmet_PCHOLN225_HSPLA2 [cytosol] => H+ [cytosol] + R Total 2 Position [cytosol] + 1-Docosapentenoylglycerophosphocholine (Delta 7, 10, 13, 16, 19), Sn1-Lpc (22:5)-W3 [cytosol]. Formation of 1-Docosapentenoylglycerophosphocholine (Delta 7, 10, 13, 16, 19), Sn1-Lpc (22:5)-W3 by Phospholipase A2 (No8), encoded by PLA2G4B.
- 1.32749e-08 prot_Q9NZ20 [extracellular] + pmet_PCHOLN2254_HSPLA2 [cytosol] => H+ [cytosol] + R Total 2 Position [cytosol] + 1-Docosapentenoylglycerophosphocholine (Delta 4, 7, 10, 13, 16), Sn1-Lpc (22:5)-W6 [cytosol]. Formation of 1-Docosapentenoylglycerophosphocholine (Delta 4, 7, 10, 13, 16), Sn1-Lpc (22:5)-W6 by Phospholipase A2 (No1), encoded by PLA2G3.
- 1.32749e-08 prot_P47712 [extracellular] + pmet_PCHOLN2254_HSPLA2 [cytosol] => H+ [cytosol] + R Total 2 Position [cytosol] + 1-Docosapentenoylglycerophosphocholine (Delta 4, 7, 10, 13, 16), Sn1-Lpc (22:5)-W6 [cytosol]. Formation of 1-Docosapentenoylglycerophosphocholine (Delta 4, 7, 10, 13, 16), Sn1-Lpc (22:5)-W6 by Phospholipase A2 (No2), encoded by PLA2G4A.
- 1.32749e-08 prot_Q9BZM1 [extracellular] + pmet_PCHOLN2254_HSPLA2 [cytosol] => H+ [cytosol] + R Total 2 Position [cytosol] + 1-Docosapentenoylglycerophosphocholine (Delta 4, 7, 10, 13, 16), Sn1-Lpc (22:5)-W6 [cytosol]. Formation of 1-Docosapentenoylglycerophosphocholine (Delta 4, 7, 10, 13, 16), Sn1-Lpc (22:5)-W6 by Phospholipase A2 (No3), encoded by PLA2G12A.
- 1.32749e-08 prot_P39877 [extracellular] + pmet_PCHOLN2254_HSPLA2 [cytosol] => H+ [cytosol] + R Total 2 Position [cytosol] + 1-Docosapentenoylglycerophosphocholine (Delta 4, 7, 10, 13, 16), Sn1-Lpc (22:5)-W6 [cytosol]. Formation of 1-Docosapentenoylglycerophosphocholine (Delta 4, 7, 10, 13, 16), Sn1-Lpc (22:5)-W6 by Phospholipase A2 (No4), encoded by PLA2G5.
- 1.32749e-08 prot_Q9BZM2 [extracellular] + pmet_PCHOLN2254_HSPLA2 [cytosol] => H+ [cytosol] + R Total 2 Position [cytosol] + 1-Docosapentenoylglycerophosphocholine (Delta 4, 7, 10, 13, 16), Sn1-Lpc (22:5)-W6 [cytosol]. Formation of 1-Docosapentenoylglycerophosphocholine (Delta 4, 7, 10, 13, 16), Sn1-Lpc (22:5)-W6 by Phospholipase A2 (No5), encoded by PLA2G2F.